De Novo Triacylglycerol Biosynthesis TG(18:3(6Z,9Z,12Z)/14:0/20:4(8Z,11Z,14Z,17Z)) (SMP0173124, PW174793)

Organism: Rattus norvegicus
Category: Metabolite Pathway / Metabolic
Propagated by homology from SMP0024431

Description:
A triglyceride (TG, triacylglycerol, TAG, or triacylglyceride) is an ester derived from glycerol and three fatty acids. Triglycerides are the main constituents of body fat in humans and other animals, as well as vegetable fat. They are also present in the blood to enable the bidirectional transference of adipose fat and blood glucose from the liver, and are a major component of human skin oils. (Wikipedia) De novo biosynthesis of triglycerides is also known as the phosphatidic acid pathway, and it is mainly associated with the liver and adipose tissue. All membrane-localized enzymes are coloured dark green in the image. First, dihydroxyacetone phosphate (or glycerone phosphate) from glycolysis is used by the cytosolic enzyme glycerol-3-phosphate dehydrogenase [NAD(+)] to synthesize sn-glycerol 3-phosphate. Second, the mitochondrial outer membrane enzyme glycerol-3-phosphate acyltransferase esterifies an acyl-group to the sn-1 position of sn-glycerol 3-phosphate to form 1-acyl-sn-glycerol 3-phosphate (lysophosphatidic acid or LPA). The next three steps are localized to the endoplasmic reticulum membrane. The enzyme 1-acyl-sn-glycerol-3-phosphate acyltransferase converts LPA into phosphatidic acid (1,2-diacyl-sn-glycerol 3-phosphate) by esterifying an acyl-group to the sn-2 position of the glycerol backbone. Next, magnesium-dependent phosphatidate phosphatase catalyzes the conversion of phosphatidic acid into diacylglycerol. Last, the enzyme diacylglycerol O-acyltransferase synthesizes triacylglycerol from diacylglycerol and a fatty acyl-CoA.

Reactions among these elements:
1. Dihydroxyacetone phosphate + NADH => Glycerol 3-phosphate + NAD; catalyst: Glycerol-3-phosphate dehydrogenase [NAD(+)], cytoplasmic
2. γ-Linolenoyl-CoA + Glycerol 3-phosphate => Coenzyme A + LysoPA(18:3(6Z,9Z,12Z)/0:0); catalyst: Glycerol-3-phosphate acyltransferase (Gpat2)
3. LysoPA(18:3(6Z,9Z,12Z)/0:0) + Tetradecanoyl-CoA  => Coenzyme A + PA(18:3(6Z,9Z,12Z)/14:0); catalyst: 1-Acyl-sn-glycerol-3-phosphate acyltransferase
4. PA(18:3(6Z,9Z,12Z)/14:0) + Water => DG(18:3(6Z,9Z,12Z)/14:0/0:0) + Phosphate; catalyst: Phosphatidate phosphatase
5. DG(18:3(6Z,9Z,12Z)/14:0/0:0) + Eicosatetraenoyl-CoA => TG(18:3(6Z,9Z,12Z)/14:0/20:4(8Z,11Z,14Z,17Z)) + Coenzyme A; catalyst: Diacylglycerol O-acyltransferase

Proteins:
Glycerol-3-phosphate dehydrogenase [NAD(+)], cytoplasmic (Gpd1, Q5I0F4)

Metabolites:
Coenzyme A; DG(18:3(6Z,9Z,12Z)/14:0/0:0); Dihydroxyacetone phosphate; Eicosatetraenoyl-CoA; Glycerol 3-phosphate; Hydrogen Ion; LysoPA(18:3(6Z,9Z,12Z)/0:0); NAD; NADH; PA(18:3(6Z,9Z,12Z)/14:0); Phosphate; Tetradecanoyl-CoA ; TG(18:3(6Z,9Z,12Z)/14:0/20:4(8Z,11Z,14Z,17Z)); Water; γ-Linolenoyl-CoA

References:
PMID 15057822, PMID 22673903